Trypanosoma cruzi Dm28c_GCA_003177105.1.seed (wupeng1998/PEAR): Exchange and demand reactions
Organism: Trypanosoma cruzi Dm28c
26 reactions.

Boundary reactions, extracellular, leaves the system: Pb; PPi; Cd2+; Hg2+; Methanol; CO2; Enterobactin; Fe-enterochlin.

Boundary reactions, extracellular, both ways: H+; H2O; Cu2+; NH3; Phosphate; Mg; fe3; O2; Mn2+; K+; Zn2+; Co2+; Ca2+; D-Glucose; Cl-; Fe2+.

Boundary reactions, cytosol, leaves the system: Biomass.

Boundary reactions, cytosol, enters the system: S-Adenosyl-4-methylthio-2-oxobutanoate.